One subsystem of bin_197 (David-Lee86/min-com-choc), a genome-scale metabolic model of an organism or community that the file does not name: 5 reactions and 7 genes.

reaction | equation | compartment | EC | gene rule | PMID
D-Glucose-1-phosphate phosphohydrolase | H2O + α-D-glucopyranose 1-phosphate -> phosphate + D-glucopyranose | cytosol | - | - | -
ATP:D-glucose 6-phosphotransferase | D-glucopyranose + ATP -> D-glucopyranose 6-phosphate + ADP + H+ | cytosol | - | (bin_197_contig7_401577_401957_-) or (bin_197_contig2_582412_583290_+) or (bin_197_contig7_401971_402261_-) or (bin_197_contig3_77490_78452_+) or (bin_197_contig7_401372_401560_-) | -
alpha-D-Glucose 1-phosphate 1,6-phosphomutase | α-D-glucopyranose 1-phosphate <-> D-glucopyranose 6-phosphate | cytosol | - | (bin_197_contig5_153075_154577_+) or (bin_197_contig5_152842_153030_+) | -
D-glucose:ubiquinone oxidoreductase | a ubiquinone [cytosol] + D-glucopyranose [extracellular] -> a ubiquinol [cytosol] + D-glucono-1,5-lactone [extracellular] | several | - | - | -
D-Glucono-1,5-lactone lactonohydrolase | D-glucono-1,5-lactone + H2O -> H+ + D-gluconate | cytosol | - | - | -

Subsystem: glucose and glucose-1-phosphate degradation